Toluene degradation in Capnocytophaga canimorsus
Subsystem of 28188.12 (emmamglass/ProbioticsAndWomensHealth), a genome-scale metabolic model of Capnocytophaga canimorsus. It holds 6 reactions and 3 genes.
The model file names no subsystems; reactions are grouped by the subsystem or pathway that their identifiers have in BiGG, VMH, KEGG or MetaCyc, so a group may be only a fragment of its pathway.
Identifiers like acib:ACBT_0275 are KEGG genes, often of other species, which seem to stand in for this genome's matching genes.

1. Toluene,NADPH:oxogen oxidoreductase (2-hydroxylating), EC 1.14.13.7
   Toluol + NADPH + O2 + H+ -> o-Cresol + H2O + NADP  (cytosol)
   Genes: acib:ACBT_0275

2. o-Cresol,NADPH:oxogen oxidoreductase (2-hydroxylating), EC 1.14.13.7
   NADPH + O2 + H+ + o-Cresol -> 3-Methylcatechol + H2O + NADP  (cytosol)
   Genes: acib:ACBT_0275

3. 4-Methylmuconolactone lyase (decyclizing), EC 5.5.1.1, 5.5.1.7
   4-Methylmuconolactone -> H+ + 3-Methyl-cis,cis-muconate  (cytosol)
   Genes: rer:RER_54220

4. muconate cycloisomerase, EC 5.5.1.1
   3-Methyl-cis,cis-muconate + H+ <-> 3-Methylmuconolactone  (cytosol)
   Genes: rer:RER_54220

5. Dienelactone Hydrolase, EC 3.1.1.45
   2-Chloro-5-methyl-cis-dienelactone + H2O <-> 2-Chloro-5-methylmaleylacetate + H+  (cytosol)
   Genes: thc:TCCBUS3UF1_17280

6. Dienelactone Hydrolase, EC 3.1.1.45
   3-Chloro-2-methylmaleylacetate + H+ -> 3-Chloro-2-methyldienelactone + H2O  (cytosol)
   Genes: thc:TCCBUS3UF1_17280